Metabolic pathways - Siminovitchia fortis (part 3 of 7)
KEGG pathway sfor01100
Organism: Siminovitchia fortis (Prokaryotes > Bacteria > Bacilli > Siminovitchia)
Derived from the reference map by orthology, which does not show that the pathway is active here.

Leucine biosynthesis, 2-oxoisovalerate => 2-oxoisocaproate (module M00432, complete in this genome)
1) 3-Methyl-2-oxobutanoic acid + Acetyl-CoA <=> alpha-Isopropylmalate. alpha-Isopropylmalate + CoA <=> Acetyl-CoA + 3-Methyl-2-oxobutanoic acid + H2O (R01213, EC 2.3.3.13). Catalysed by 2-isopropylmalate synthase: QNH23_18050.
2) alpha-Isopropylmalate => (2R,3S)-3-Isopropylmalate. alpha-Isopropylmalate <=> 2-Isopropylmaleate + H2O (R03968, EC 4.2.1.33). Catalysed by 3-isopropylmalate/(R)-2-methylmalate dehydratase large subunit: leuC (QNH23_18060); 3-isopropylmalate/(R)-2-methylmalate dehydratase small subunit: leuD (QNH23_18065). Then: (2R,3S)-3-Isopropylmalate <=> 2-Isopropylmaleate + H2O (R04001, EC 4.2.1.33). Catalysed by 3-isopropylmalate/(R)-2-methylmalate dehydratase large subunit: leuC; 3-isopropylmalate/(R)-2-methylmalate dehydratase small subunit: leuD.
3) (2R,3S)-3-Isopropylmalate <=> 4-Methyl-2-oxopentanoate. (2R,3S)-3-Isopropylmalate + NAD+ <=> (2S)-2-Isopropyl-3-oxosuccinate + NADH + H+ (R04426, EC 1.1.1.85). Catalysed by 3-isopropylmalate dehydrogenase: leuB (QNH23_18055), QNH23_18280. Then: 4-Methyl-2-oxopentanoate + CO2 <=> (2S)-2-Isopropyl-3-oxosuccinate (R01652). Non-enzymatic.

Fatty acid biosynthesis, initiation (module M00082, complete in this genome)
1) Acetyl-CoA <=> Malonyl-CoA. ATP + Acetyl-CoA + HCO3- <=> ADP + Orthophosphate + Malonyl-CoA (R00742, EC 6.4.1.2). Catalysed by acetyl-CoA carboxylase, biotin carboxylase subunit: accC (QNH23_05185), QNH23_12790; acetyl-CoA carboxylase carboxyl transferase subunit alpha: accA (QNH23_02800); acetyl-CoA carboxylase carboxyl transferase subunit beta: accD (QNH23_02795); acetyl-CoA carboxylase biotin carboxyl carrier protein: QNH23_08540.
2) Malonyl-CoA <=> Malonyl-[acyl-carrier protein]. Malonyl-CoA + Acyl-carrier protein <=> CoA + Malonyl-[acyl-carrier protein] (R01626, EC 2.3.1.39). Catalysed by [acyl-carrier-protein] S-malonyltransferase: fabD (QNH23_08200).
3) From the substrate of step 1: Acetyl-CoA <=> Acetyl-[acyl-carrier protein]. Reaction R01624. No gene is listed for this step.
4) Acetyl-[acyl-carrier protein] + Malonyl-[acyl-carrier protein] <=> Acetoacetyl-[acp]. Reaction R04355 (fabF), as in step 1 of module M00083.
- Alternative to steps 3-4: Acetyl-CoA + Malonyl-[acyl-carrier protein] <=> Acetoacetyl-[acp]. Acetyl-CoA + Malonyl-[acyl-carrier protein] <=> Acetoacetyl-[acp] + CoA + CO2 (R10707, EC 2.3.1.180). Catalysed by 3-oxoacyl-[acyl-carrier-protein] synthase III: QNH23_09455.

Proline metabolism (module M00972, complete in this genome)
1) L-Ornithine <=> L-Glutamate 5-semialdehyde. L-Ornithine + 2-Oxoglutarate <=> L-Glutamate 5-semialdehyde + L-Glutamate (R00667, EC 2.6.1.13). Catalysed by ornithine--oxo-acid transaminase: QNH23_01660.
2) L-Glutamate 5-semialdehyde <=> (S)-1-Pyrroline-5-carboxylate. L-Glutamate 5-semialdehyde <=> (S)-1-Pyrroline-5-carboxylate + H2O (R03314). Non-enzymatic.
3) (S)-1-Pyrroline-5-carboxylate <=> L-Proline. L-Proline + NAD+ <=> (S)-1-Pyrroline-5-carboxylate + NADH + H+ (R01248, EC 1.5.1.2). Catalysed by pyrroline-5-carboxylate reductase: proC (QNH23_05355). Alternatively: L-Proline + NADP+ <=> (S)-1-Pyrroline-5-carboxylate + NADPH + H+ (R01251, EC 1.5.1.2). Catalysed by pyrroline-5-carboxylate reductase: proC.
4) L-Proline <=> (S)-1-Pyrroline-5-carboxylate. L-Proline + Quinone <=> (S)-1-Pyrroline-5-carboxylate + Hydroquinone (R01253, EC 1.5.5.2). Catalysed by proline dehydrogenase: QNH23_01375, QNH23_12855.

C10-C20 isoprenoid biosynthesis, bacteria (module M00364, complete in this genome)
1) Dimethylallyl diphosphate + Isopentenyl diphosphate <=> Geranyl diphosphate. Dimethylallyl diphosphate + Isopentenyl diphosphate <=> Diphosphate + Geranyl diphosphate (R01658, EC 2.5.1.1). Catalysed by geranylgeranyl diphosphate synthase, type II: QNH23_05215.
2) Geranyl diphosphate + Isopentenyl diphosphate <=> trans,trans-Farnesyl diphosphate. Geranyl diphosphate + Isopentenyl diphosphate <=> Diphosphate + trans,trans-Farnesyl diphosphate (R02003, EC 2.5.1.10). Catalysed by geranylgeranyl diphosphate synthase, type II: QNH23_05215.
3) trans,trans-Farnesyl diphosphate + Isopentenyl diphosphate <=> Geranylgeranyl diphosphate. trans,trans-Farnesyl diphosphate + Isopentenyl diphosphate <=> Diphosphate + Geranylgeranyl diphosphate (R02061, EC 2.5.1.29). Catalysed by geranylgeranyl diphosphate synthase, type II: QNH23_05215.

Proline biosynthesis, glutamate => proline (module M00015, complete in this genome)
1) L-Glutamate <=> L-Glutamyl 5-phosphate. ATP + L-Glutamate <=> ADP + L-Glutamyl 5-phosphate (R00239, EC 2.7.2.11). Catalysed by glutamate 5-kinase: proB (QNH23_06870).
2) L-Glutamyl 5-phosphate <=> L-Glutamate 5-semialdehyde. L-Glutamate 5-semialdehyde + Orthophosphate + NADP+ <=> L-Glutamyl 5-phosphate + NADPH + H+ (R03313, EC 1.2.1.41). Catalysed by glutamate-5-semialdehyde dehydrogenase: QNH23_06875.
3) L-Glutamate 5-semialdehyde <=> (S)-1-Pyrroline-5-carboxylate. L-Glutamate 5-semialdehyde <=> (S)-1-Pyrroline-5-carboxylate + H2O (R03314). Non-enzymatic.
4) (S)-1-Pyrroline-5-carboxylate <=> L-Proline. Reaction R01251 (proC), as in step 3 of module M00972.

Phosphatidylethanolamine (PE) biosynthesis, PA => PS => PE (module M00093, complete in this genome)
1) Phosphatidate <=> CDP-diacylglycerol. CTP + Phosphatidate <=> Diphosphate + CDP-diacylglycerol (R01799, EC 2.7.7.41). Catalysed by phosphatidate cytidylyltransferase: QNH23_07895.
2) CDP-diacylglycerol <=> Phosphatidylserine. CDP-diacylglycerol + L-Serine <=> CMP + Phosphatidylserine (R01800, EC 2.7.8.8). Catalysed by CDP-diacylglycerol---serine O-phosphatidyltransferase: pssA (QNH23_04600).
3) Phosphatidylserine <=> Phosphatidylethanolamine. Phosphatidylserine <=> Phosphatidylethanolamine + CO2 (R02055, EC 4.1.1.65). Catalysed by phosphatidylserine decarboxylase: QNH23_04605.

Arginine biosynthesis, ornithine => arginine (module M00844, complete in this genome)
1) Carbamoyl phosphate + L-Ornithine <=> L-Citrulline. Carbamoyl phosphate + L-Ornithine <=> Orthophosphate + L-Citrulline (R01398, EC 2.1.3.3). Catalysed by ornithine carbamoyltransferase: argF (QNH23_07105).
2) L-Citrulline + L-Aspartate <=> N-(L-Arginino)succinate. ATP + L-Citrulline + L-Aspartate <=> AMP + Diphosphate + N-(L-Arginino)succinate (R01954, EC 6.3.4.5). Catalysed by argininosuccinate synthase: QNH23_02630.
3) N-(L-Arginino)succinate <=> L-Arginine + Fumarate. N-(L-Arginino)succinate <=> Fumarate + L-Arginine (R01086, EC 4.3.2.1). Catalysed by argininosuccinate lyase: argH (QNH23_02635).

Lipoic acid biosynthesis, animals and bacteria, octanoyl-ACP => dihydrolipoyl-H => dihydrolipoyl-E2 (module M00883, complete in this genome)
1) Octanoyl-[acp] <=> [Glycine cleavage system H]-N6-octanoyl-L-lysine. Octanoyl-[acp] + Glycine cleavage system H <=> [Glycine cleavage system H]-N6-octanoyl-L-lysine + Acyl-carrier protein (R12428, EC 2.3.1.181). Catalysed by lipoyl(octanoyl) transferase: QNH23_14585.
2) [Glycine cleavage system H]-N6-octanoyl-L-lysine <=> Dihydrolipoylprotein. [Glycine cleavage system H]-N6-octanoyl-L-lysine + [Fe-S] cluster scaffold protein carrying a [4Fe-4S]2+ cluster + 2 S-Adenosyl-L-methionine + 2 Reduced [2Fe-2S] ferredoxin + 8 H+ <=> Dihydrolipoylprotein + [Fe-S] cluster scaffold protein + 2 Hydrogen sulfide + 4 Fe2+ + 2 L-Methionine + 2 5'-Deoxyadenosine + 2 Oxidized [2Fe-2S] ferredoxin (R12424, EC 2.8.1.8). Catalysed by lipoyl synthase: lipA (QNH23_14590).
3) Dihydrolipoylprotein <=> Enzyme N6-(dihydrolipoyl)lysine. Dihydrolipoylprotein + Lipoyl-carrier protein E2 <=> Glycine cleavage system H + Enzyme N6-(dihydrolipoyl)lysine (R12432, EC 2.3.1.204). Catalysed by lipoyl-[GcvH]:protein N-lipoyltransferase: QNH23_17620.

Cysteine biosynthesis, serine => cysteine (module M00021, complete in this genome)
1) L-Serine <=> O-Acetyl-L-serine. L-Serine + Acetyl-CoA <=> O-Acetyl-L-serine + CoA (R00586, EC 2.3.1.30). Catalysed by serine O-acetyltransferase: cysE (QNH23_15595).
2) O-Acetyl-L-serine + Hydrogen sulfide <=> L-Cysteine. O-Acetyl-L-serine + Hydrogen sulfide <=> L-Cysteine + Acetate (R00897, EC 2.5.1.47). Catalysed by cysteine synthase: cysK (QNH23_15690).

Phosphate acetyltransferase-acetate kinase pathway, acetyl-CoA => acetate (module M00579, complete in this genome)
1) Acetyl-CoA <=> Acetyl phosphate. Acetyl-CoA + Orthophosphate <=> CoA + Acetyl phosphate (R00230, EC 2.3.1.8). Catalysed by phosphate acetyltransferase: pta (QNH23_17615).
2) Acetyl phosphate <=> Acetate. ATP + Acetate <=> ADP + Acetyl phosphate (R00315, EC 2.7.2.1). Catalysed by acetate kinase: QNH23_02615.

beta-Oxidation (module M00087, partly present)
1) Palmitoyl-CoA <=> trans-Hexadec-2-enoyl-CoA. Reaction R01279. No gene is listed for this step.
2) trans-Hexadec-2-enoyl-CoA <=> (S)-3-Hydroxyhexadecanoyl-CoA. (S)-3-Hydroxyhexadecanoyl-CoA <=> trans-Hexadec-2-enoyl-CoA + H2O (R04738, EC 4.2.1.17). Catalysed by enoyl-CoA hydratase: QNH23_10105; enoyl-CoA hydratase: QNH23_03055.
3) (S)-3-Hydroxyhexadecanoyl-CoA <=> 3-Oxopalmitoyl-CoA. (S)-3-Hydroxyhexadecanoyl-CoA + NAD+ <=> 3-Oxopalmitoyl-CoA + NADH + H+ (R04737, EC 1.1.1.35). Catalysed by 3-hydroxyacyl-CoA dehydrogenase: QNH23_01380.
4) 3-Oxopalmitoyl-CoA <=> Tetradecanoyl-CoA + Acetyl-CoA. Tetradecanoyl-CoA + Acetyl-CoA <=> CoA + 3-Oxopalmitoyl-CoA (R03991, EC 2.3.1.16). Catalysed by acetyl-CoA acyltransferase: QNH23_01385, QNH23_16140.
5) Tetradecanoyl-CoA <=> trans-Tetradec-2-enoyl-CoA. Reaction R03990. No gene is listed for this step.
6) trans-Tetradec-2-enoyl-CoA <=> (S)-3-Hydroxytetradecanoyl-CoA. (S)-3-Hydroxytetradecanoyl-CoA <=> trans-Tetradec-2-enoyl-CoA + H2O (R04740, EC 4.2.1.17). Catalysed by enoyl-CoA hydratase: QNH23_10105; enoyl-CoA hydratase: QNH23_03055.
7) (S)-3-Hydroxytetradecanoyl-CoA <=> 3-Oxotetradecanoyl-CoA. (S)-3-Hydroxytetradecanoyl-CoA + NAD+ <=> 3-Oxotetradecanoyl-CoA + NADH (R04739, EC 1.1.1.35). Catalysed by 3-hydroxyacyl-CoA dehydrogenase: QNH23_01380.
8) 3-Oxotetradecanoyl-CoA <=> Lauroyl-CoA + Acetyl-CoA. Lauroyl-CoA + Acetyl-CoA <=> CoA + 3-Oxotetradecanoyl-CoA (R03858, EC 2.3.1.16). Catalysed by acetyl-CoA acyltransferase: QNH23_01385, QNH23_16140.
9) Lauroyl-CoA <=> 2-trans-Dodecenoyl-CoA. Reaction R03857. No gene is listed for this step.
10) 2-trans-Dodecenoyl-CoA <=> (S)-3-Hydroxydodecanoyl-CoA. (S)-3-Hydroxydodecanoyl-CoA <=> 2-trans-Dodecenoyl-CoA + H2O (R04170, EC 4.2.1.17). Catalysed by enoyl-CoA hydratase: QNH23_10105; enoyl-CoA hydratase: QNH23_03055.
11) (S)-3-Hydroxydodecanoyl-CoA <=> 3-Oxododecanoyl-CoA. (S)-3-Hydroxydodecanoyl-CoA + NAD+ <=> 3-Oxododecanoyl-CoA + NADH + H+ (R04741, EC 1.1.1.35). Catalysed by 3-hydroxyacyl-CoA dehydrogenase: QNH23_01380.
12) 3-Oxododecanoyl-CoA <=> Decanoyl-CoA + Acetyl-CoA. Decanoyl-CoA + Acetyl-CoA <=> CoA + 3-Oxododecanoyl-CoA (R04742, EC 2.3.1.16). Catalysed by acetyl-CoA acyltransferase: QNH23_01385, QNH23_16140.
13) Decanoyl-CoA <=> trans-Dec-2-enoyl-CoA. Reaction R04754. No gene is listed for this step.
14) trans-Dec-2-enoyl-CoA <=> (S)-Hydroxydecanoyl-CoA. (S)-Hydroxydecanoyl-CoA <=> trans-Dec-2-enoyl-CoA + H2O (R04744, EC 4.2.1.17). Catalysed by enoyl-CoA hydratase: QNH23_10105; enoyl-CoA hydratase: QNH23_03055.
15) (S)-Hydroxydecanoyl-CoA <=> 3-Oxodecanoyl-CoA. (S)-Hydroxydecanoyl-CoA + NAD+ <=> 3-Oxodecanoyl-CoA + NADH + H+ (R04743, EC 1.1.1.35). Catalysed by 3-hydroxyacyl-CoA dehydrogenase: QNH23_01380.
16) 3-Oxodecanoyl-CoA <=> Octanoyl-CoA + Acetyl-CoA. Octanoyl-CoA + Acetyl-CoA <=> CoA + 3-Oxodecanoyl-CoA (R03778, EC 2.3.1.16). Catalysed by acetyl-CoA acyltransferase: QNH23_01385, QNH23_16140.
17) Octanoyl-CoA <=> trans-Oct-2-enoyl-CoA. Reaction R03777. No gene is listed for this step.
18) trans-Oct-2-enoyl-CoA <=> (S)-3-Hydroxyoctanoyl-CoA. (S)-3-Hydroxyoctanoyl-CoA <=> trans-Oct-2-enoyl-CoA + H2O (R04746, EC 4.2.1.17). Catalysed by enoyl-CoA hydratase: QNH23_10105; enoyl-CoA hydratase: QNH23_03055.
19) (S)-3-Hydroxyoctanoyl-CoA <=> 3-Oxooctanoyl-CoA. (S)-3-Hydroxyoctanoyl-CoA + NAD+ <=> 3-Oxooctanoyl-CoA + NADH + H+ (R04745, EC 1.1.1.35). Catalysed by 3-hydroxyacyl-CoA dehydrogenase: QNH23_01380.
20) 3-Oxooctanoyl-CoA <=> Hexanoyl-CoA + Acetyl-CoA. Hexanoyl-CoA + Acetyl-CoA <=> CoA + 3-Oxooctanoyl-CoA (R04747, EC 2.3.1.16). Catalysed by acetyl-CoA acyltransferase: QNH23_01385, QNH23_16140.
21) Hexanoyl-CoA <=> trans-Hex-2-enoyl-CoA. Hexanoyl-CoA + FAD <=> trans-Hex-2-enoyl-CoA + FADH2 (R04751, EC 1.3.8.1). Catalysed by butyryl-CoA dehydrogenase: QNH23_17730.
22) trans-Hex-2-enoyl-CoA <=> (S)-Hydroxyhexanoyl-CoA. (S)-Hydroxyhexanoyl-CoA <=> trans-Hex-2-enoyl-CoA + H2O (R04749, EC 4.2.1.17). Catalysed by enoyl-CoA hydratase: QNH23_10105.
23) (S)-Hydroxyhexanoyl-CoA <=> 3-Oxohexanoyl-CoA. (S)-Hydroxyhexanoyl-CoA + NAD+ <=> 3-Oxohexanoyl-CoA + NADH + H+ (R04748, EC 1.1.1.35). Catalysed by 3-hydroxyacyl-CoA dehydrogenase: QNH23_01380.
24) 3-Oxohexanoyl-CoA <=> Butanoyl-CoA + Acetyl-CoA. Acetyl-CoA + Butanoyl-CoA <=> CoA + 3-Oxohexanoyl-CoA (R01177, EC 2.3.1.16, 2.3.1.9). Catalysed by acetyl-CoA C-acetyltransferase: QNH23_05410, QNH23_13905, QNH23_17715; acetyl-CoA acyltransferase: QNH23_01385, QNH23_16140.
25) Butanoyl-CoA <=> Crotonoyl-CoA. Butanoyl-CoA + FAD <=> FADH2 + Crotonoyl-CoA (R01175, EC 1.3.8.1). Catalysed by butyryl-CoA dehydrogenase: QNH23_17730.
26) Crotonoyl-CoA <=> (S)-3-Hydroxybutanoyl-CoA. (S)-3-Hydroxybutanoyl-CoA <=> Crotonoyl-CoA + H2O (R03026, EC 4.2.1.17). Catalysed by enoyl-CoA hydratase: QNH23_10105; enoyl-CoA hydratase: QNH23_03055.
27) (S)-3-Hydroxybutanoyl-CoA <=> Acetoacetyl-CoA. (S)-3-Hydroxybutanoyl-CoA + NAD+ <=> Acetoacetyl-CoA + NADH + H+ (R01975, EC 1.1.1.35). Catalysed by 3-hydroxyacyl-CoA dehydrogenase: QNH23_01380.
28) Acetoacetyl-CoA <=> Acetyl-CoA. 2 Acetyl-CoA <=> CoA + Acetoacetyl-CoA (R00238, EC 2.3.1.16, 2.3.1.9). Catalysed by acetyl-CoA C-acetyltransferase: QNH23_05410, QNH23_13905, QNH23_17715; acetyl-CoA acyltransferase: QNH23_01385, QNH23_16140.

Heme biosynthesis, plants and bacteria, glutamate => heme (module M00121, partly present)
1) L-Glutamate <=> L-Glutamyl-tRNA(Glu). tRNA(Glu) + L-Glutamate + ATP <=> L-Glutamyl-tRNA(Glu) + Diphosphate + AMP (R05578, EC 6.1.1.24). Catalysed by nondiscriminating glutamyl-tRNA synthetase: gltX (QNH23_15600).
2) L-Glutamyl-tRNA(Glu) <=> (S)-4-Amino-5-oxopentanoate. Reaction R04109 (hemA), as in step 1 of module M00926.
3) (S)-4-Amino-5-oxopentanoate <=> 5-Aminolevulinate. Reaction R02272 (hemL, QNH23_17000), as in step 2 of module M00926.
4) 5-Aminolevulinate <=> Porphobilinogen. Reaction R00036 (hemB), as in step 3 of module M00926.
5) Porphobilinogen <=> Hydroxymethylbilane. Reaction R00084 (hemC), as in step 4 of module M00926.
6) Hydroxymethylbilane <=> Uroporphyrinogen III. Reaction R03165 (QNH23_03625), as in step 5 of module M00926.
7) Uroporphyrinogen III <=> Coproporphyrinogen III. Reaction R03197 (hemE), as in step 6 of module M00926.
8) Coproporphyrinogen III <=> Protoporphyrinogen IX. Coproporphyrinogen III + 2 S-Adenosyl-L-methionine <=> Protoporphyrinogen IX + 2 CO2 + 2 L-Methionine + 2 5'-Deoxyadenosine (R06895, EC 1.3.98.3). Catalysed by oxygen-independent coproporphyrinogen III oxidase: hemW (QNH23_04705).
9) Protoporphyrinogen IX <=> Protoporphyrin. Protoporphyrinogen IX + 3 Oxygen <=> Protoporphyrin + 3 Hydrogen peroxide (R03222, EC 1.3.3.4). Catalysed by protoporphyrinogen/coproporphyrinogen III oxidase: hemY.
10) Protoporphyrin <=> Heme. Protoporphyrin + Fe2+ <=> Heme + 2 H+ (R00310, EC 4.98.1.1). Catalysed by protoporphyrin/coproporphyrin ferrochelatase: hemH.

Histidine biosynthesis, PRPP => histidine (module M00026, partly present)
1) 5-Phospho-alpha-D-ribose 1-diphosphate <=> 1-(5-Phospho-D-ribosyl)-ATP. 1-(5-Phospho-D-ribosyl)-ATP + Diphosphate <=> ATP + 5-Phospho-alpha-D-ribose 1-diphosphate (R01071, EC 2.4.2.17). Catalysed by ATP phosphoribosyltransferase: hisG (QNH23_10790).
2) 1-(5-Phospho-D-ribosyl)-ATP <=> Phosphoribosyl-AMP. 1-(5-Phospho-D-ribosyl)-ATP + H2O <=> Phosphoribosyl-AMP + Diphosphate (R04035, EC 3.6.1.31). Catalysed by phosphoribosyl-AMP cyclohydrolase / phosphoribosyl-ATP pyrophosphohydrolase: hisIE (QNH23_10760).
3) Phosphoribosyl-AMP <=> 5-(5-Phospho-D-ribosylaminoformimino)-1-(5-phosphoribosyl)-imidazole-4-carboxamide. Phosphoribosyl-AMP + H2O <=> 5-(5-Phospho-D-ribosylaminoformimino)-1-(5-phosphoribosyl)-imidazole-4-carboxamide (R04037, EC 3.5.4.19). Catalysed by phosphoribosyl-AMP cyclohydrolase / phosphoribosyl-ATP pyrophosphohydrolase: hisIE.
4) 5-(5-Phospho-D-ribosylaminoformimino)-1-(5-phosphoribosyl)-imidazole-4-carboxamide <=> N-(5'-Phospho-D-1'-ribulosylformimino)-5-amino-1-(5''-phospho-D-ribosyl)-4-imidazolecarboxamide (R04640, EC 5.3.1.16). Catalysed by phosphoribosylformimino-5-aminoimidazole carboxamide ribotide isomerase: hisA (QNH23_10770).
5) N-(5'-Phospho-D-1'-ribulosylformimino)-5-amino-1-(5''-phospho-D-ribosyl)-4-imidazolecarboxamide <=> D-erythro-1-(Imidazol-4-yl)glycerol 3-phosphate. N-(5'-Phospho-D-1'-ribulosylformimino)-5-amino-1-(5''-phospho-D-ribosyl)-4-imidazolecarboxamide + L-Glutamine <=> D-erythro-1-(Imidazol-4-yl)glycerol 3-phosphate + 1-(5'-Phosphoribosyl)-5-amino-4-imidazolecarboxamide + L-Glutamate (R04558, EC 4.3.2.10). Catalysed by imidazole glycerol-phosphate synthase subunit HisF: hisF (QNH23_10765).
6) D-erythro-1-(Imidazol-4-yl)glycerol 3-phosphate <=> 3-(Imidazol-4-yl)-2-oxopropyl phosphate. D-erythro-1-(Imidazol-4-yl)glycerol 3-phosphate <=> 3-(Imidazol-4-yl)-2-oxopropyl phosphate + H2O (R03457, EC 4.2.1.19). Catalysed by imidazoleglycerol-phosphate dehydratase: hisB (QNH23_10775).
7) 3-(Imidazol-4-yl)-2-oxopropyl phosphate <=> L-Histidinol phosphate. L-Histidinol phosphate + 2-Oxoglutarate <=> 3-(Imidazol-4-yl)-2-oxopropyl phosphate + L-Glutamate (R03243, EC 2.6.1.9). Catalysed by histidinol-phosphate aminotransferase: hisC (QNH23_05995), QNH23_10780.
8) L-Histidinol phosphate <=> L-Histidinol. Reaction R03013. No gene is listed for this step.
9) L-Histidinol <=> L-Histidinal. L-Histidinol + NAD+ <=> L-Histidinal + NADH + H+ (R03012, EC 1.1.1.23). Catalysed by histidinol dehydrogenase: hisD (QNH23_10785).
10) L-Histidinal <=> L-Histidine. L-Histidinal + H2O + NAD+ <=> L-Histidine + NADH + H+ (R01163, EC 1.1.1.23). Catalysed by histidinol dehydrogenase: hisD.

Glycolysis (Embden-Meyerhof pathway), glucose => pyruvate (module M00001, partly present)
1) alpha-D-Glucose <=> alpha-D-Glucose 6-phosphate. Reaction R01786 or R02189 or R09085. No gene is listed for this step.
2) alpha-D-Glucose 6-phosphate <=> D-Fructose 6-phosphate. Reaction R13199. No gene is listed for this step.
3) D-Fructose 6-phosphate <=> D-Fructose 1,6-bisphosphate. ATP + D-Fructose 6-phosphate <=> ADP + D-Fructose 1,6-bisphosphate (R00756, EC 2.7.1.11). Catalysed by 6-phosphofructokinase 1: pfkA (QNH23_02805).
4) D-Fructose 1,6-bisphosphate <=> Glycerone phosphate + D-Glyceraldehyde 3-phosphate. Reaction R01068 (QNH23_14025, fba), as in step 7 of module M00003.
5) Glycerone phosphate <=> D-Glyceraldehyde 3-phosphate. Reaction R01015 (tpiA, QNH23_14020), as in step 6 of module M00003.
6) D-Glyceraldehyde 3-phosphate <=> 3-Phospho-D-glyceroyl phosphate. Reaction R01061 (gap, QNH23_02890), as in step 5 of module M00003. Alternatively: Reaction R01063 (QNH23_02890), as in step 5 of module M00003.
7) 3-Phospho-D-glyceroyl phosphate <=> 3-Phospho-D-glycerate. Reaction R01512 (QNH23_01070), as in step 4 of module M00003.
8) 3-Phospho-D-glycerate <=> 2-Phospho-D-glycerate. Reaction R01518 (gpmI), as in step 3 of module M00003.
9) 2-Phospho-D-glycerate <=> Phosphoenolpyruvate. Reaction R00658 (eno), as in step 2 of module M00003.
10) Phosphoenolpyruvate <=> Pyruvate. ATP + Pyruvate <=> ADP + Phosphoenolpyruvate (R00200, EC 2.7.1.40). Catalysed by pyruvate kinase: pyk (QNH23_02810).

Lysine biosynthesis, succinyl-DAP pathway, aspartate => lysine (module M00016, partly present)
1) L-Aspartate <=> 4-Phospho-L-aspartate. Reaction R00480 (QNH23_03080, dapG), as in step 1 of module M00017.
2) 4-Phospho-L-aspartate <=> L-Aspartate 4-semialdehyde. Reaction R02291 (asd), as in step 2 of module M00017.
3) L-Aspartate 4-semialdehyde <=> (2S,4S)-4-Hydroxy-2,3,4,5-tetrahydrodipicolinate. Reaction R10147 (dapA, hpaI), as in step 3 of module M00526.
4) (2S,4S)-4-Hydroxy-2,3,4,5-tetrahydrodipicolinate <=> 2,3,4,5-Tetrahydrodipicolinate. Reaction R04198 (dapB), as in step 4 of module M00526. Alternatively: Reaction R04199 (dapB), as in step 4 of module M00526.
5) 2,3,4,5-Tetrahydrodipicolinate <=> N-Succinyl-2-L-amino-6-oxoheptanedioate. Reaction R04365. No gene is listed for this step.
6) N-Succinyl-2-L-amino-6-oxoheptanedioate <=> N-Succinyl-LL-2,6-diaminoheptanedioate. N-Succinyl-LL-2,6-diaminoheptanedioate + 2-Oxoglutarate <=> N-Succinyl-2-L-amino-6-oxoheptanedioate + L-Glutamate (R04475, EC 2.6.1.17). Catalysed by acetylornithine/N-succinyldiaminopimelate aminotransferase: QNH23_07120.
7) N-Succinyl-LL-2,6-diaminoheptanedioate <=> LL-2,6-Diaminoheptanedioate. N-Succinyl-LL-2,6-diaminoheptanedioate + H2O <=> Succinate + LL-2,6-Diaminoheptanedioate (R02734, EC 3.5.1.18). Catalysed by succinyl-diaminopimelate desuccinylase: QNH23_02010, pepV (QNH23_02240), QNH23_18210.
8) LL-2,6-Diaminoheptanedioate <=> meso-2,6-Diaminoheptanedioate (R02735, EC 5.1.1.7). Catalysed by diaminopimelate epimerase: dapF (QNH23_18405).
9) meso-2,6-Diaminoheptanedioate <=> L-Lysine. Reaction R00451 (lysA, QNH23_11190), as in step 7 of module M00526.

Riboflavin biosynthesis, plants and bacteria, GTP => riboflavin/FMN/FAD (module M00125, partly present)
1) GTP <=> 2,5-Diamino-6-(5-phospho-D-ribosylamino)pyrimidin-4(3H)-one. GTP + 4 H2O <=> Formate + 2,5-Diamino-6-(5-phospho-D-ribosylamino)pyrimidin-4(3H)-one + 2 Orthophosphate (R00425, EC 3.5.4.25). Catalysed by 3,4-dihydroxy 2-butanone 4-phosphate synthase / GTP cyclohydrolase II: QNH23_09935.
2) 2,5-Diamino-6-(5-phospho-D-ribosylamino)pyrimidin-4(3H)-one <=> 5-Amino-6-(5'-phosphoribosylamino)uracil. 2,5-Diamino-6-(5-phospho-D-ribosylamino)pyrimidin-4(3H)-one + H2O <=> 5-Amino-6-(5'-phosphoribosylamino)uracil + Ammonia (R03459, EC 3.5.4.26). Catalysed by diaminohydroxyphosphoribosylaminopyrimidine deaminase / 5-amino-6-(5-phosphoribosylamino)uracil reductase: ribD (QNH23_09945).
3) 5-Amino-6-(5'-phosphoribosylamino)uracil <=> 5-Amino-6-(5'-phospho-D-ribitylamino)uracil. 5-Amino-6-(5'-phospho-D-ribitylamino)uracil + NADP+ <=> 5-Amino-6-(5'-phosphoribosylamino)uracil + NADPH + H+ (R03458, EC 1.1.1.193). Catalysed by diaminohydroxyphosphoribosylaminopyrimidine deaminase / 5-amino-6-(5-phosphoribosylamino)uracil reductase: ribD.
4) 5-Amino-6-(5'-phospho-D-ribitylamino)uracil <=> 5-Amino-6-(1-D-ribitylamino)uracil. Reaction R07280. No gene is listed for this step.
5) New starting compound: D-Ribulose 5-phosphate <=> L-3,4-Dihydroxybutan-2-one 4-phosphate. D-Ribulose 5-phosphate <=> L-3,4-Dihydroxybutan-2-one 4-phosphate + Formate (R07281, EC 4.1.99.12). Catalysed by 3,4-dihydroxy 2-butanone 4-phosphate synthase / GTP cyclohydrolase II: QNH23_09935.
6) 5-Amino-6-(1-D-ribitylamino)uracil + L-3,4-Dihydroxybutan-2-one 4-phosphate <=> 6,7-Dimethyl-8-(D-ribityl)lumazine. 5-Amino-6-(1-D-ribitylamino)uracil + L-3,4-Dihydroxybutan-2-one 4-phosphate <=> 6,7-Dimethyl-8-(D-ribityl)lumazine + 2 H2O + Orthophosphate (R04457, EC 2.5.1.78). Catalysed by 6,7-dimethyl-8-ribityllumazine synthase: ribE (QNH23_09930).
7) 6,7-Dimethyl-8-(D-ribityl)lumazine <=> Riboflavin. 2 6,7-Dimethyl-8-(D-ribityl)lumazine <=> Riboflavin + 5-Amino-6-(1-D-ribitylamino)uracil (R00066, EC 2.5.1.9). Catalysed by riboflavin synthase: ribE (QNH23_09940).
8) Riboflavin <=> FMN. ATP + Riboflavin <=> ADP + FMN (R00549, EC 2.7.1.26). Catalysed by riboflavin kinase / FMN adenylyltransferase: QNH23_07290, ribF (QNH23_07830).
9) FMN <=> FAD. ATP + FMN <=> Diphosphate + FAD (R00161, EC 2.7.7.2). Catalysed by riboflavin kinase / FMN adenylyltransferase: QNH23_07290, ribF.

Pimeloyl-ACP biosynthesis, BioC-BioH pathway, malonyl-ACP => pimeloyl-ACP (module M00572, partly present)
1) Malonyl-[acyl-carrier protein] <=> Malonyl-[acp] methyl ester. Reaction R09543. No gene is listed for this step.
2) Malonyl-[acp] methyl ester <=> 3-Ketoglutaryl-[acp] methyl ester. Malonyl-[acp] methyl ester + Malonyl-[acyl-carrier protein] <=> 3-Ketoglutaryl-[acp] methyl ester + CO2 + Acyl-carrier protein (R10115, EC 2.3.1.179). Catalysed by 3-oxoacyl-[acyl-carrier-protein] synthase II: fabF.
3) 3-Ketoglutaryl-[acp] methyl ester <=> 3-Hydroxyglutaryl-[acp] methyl ester. 3-Ketoglutaryl-[acp] methyl ester + NADPH + H+ <=> 3-Hydroxyglutaryl-[acp] methyl ester + NADP+ (R10116, EC 1.1.1.100). Catalysed by 3-oxoacyl-[acyl-carrier protein] reductase: QNH23_03845, QNH23_07165, QNH23_07735, fabG, QNH23_08960, QNH23_12475, QNH23_16365, QNH23_16740.
4) 3-Hydroxyglutaryl-[acp] methyl ester <=> Enoylglutaryl-[acp] methyl ester. 3-Hydroxyglutaryl-[acp] methyl ester <=> Enoylglutaryl-[acp] methyl ester + H2O (R10117, EC 4.2.1.59). Catalysed by 3-hydroxyacyl-[acyl-carrier-protein] dehydratase: fabZ.
5) Enoylglutaryl-[acp] methyl ester <=> Glutaryl-[acp] methyl ester. Enoylglutaryl-[acp] methyl ester + NADPH + H+ <=> Glutaryl-[acp] methyl ester + NADP+ (R10118, EC 1.3.1.10). Catalysed by enoyl-[acyl-carrier protein] reductase I: fabI.
6) Glutaryl-[acp] methyl ester <=> 3-Ketopimeloyl-[acp] methyl ester. Glutaryl-[acp] methyl ester + Malonyl-[acyl-carrier protein] <=> 3-Ketopimeloyl-[acp] methyl ester + CO2 + Acyl-carrier protein (R10119, EC 2.3.1.179). Catalysed by 3-oxoacyl-[acyl-carrier-protein] synthase II: fabF.
7) 3-Ketopimeloyl-[acp] methyl ester <=> 3-Hydroxypimeloyl-[acp] methyl ester. 3-Ketopimeloyl-[acp] methyl ester + NADPH + H+ <=> 3-Hydroxypimeloyl-[acp] methyl ester + NADP+ (R10120, EC 1.1.1.100). Catalysed by 3-oxoacyl-[acyl-carrier protein] reductase: QNH23_03845, QNH23_07165, QNH23_07735, fabG, QNH23_08960, QNH23_12475, QNH23_16365, QNH23_16740.
8) 3-Hydroxypimeloyl-[acp] methyl ester <=> Enoylpimeloyl-[acp] methyl ester. 3-Hydroxypimeloyl-[acp] methyl ester <=> Enoylpimeloyl-[acp] methyl ester + H2O (R10121, EC 4.2.1.59). Catalysed by 3-hydroxyacyl-[acyl-carrier-protein] dehydratase: fabZ.
9) Enoylpimeloyl-[acp] methyl ester <=> Pimeloyl-[acyl-carrier protein] methyl ester. Enoylpimeloyl-[acp] methyl ester + NADPH + H+ <=> Pimeloyl-[acyl-carrier protein] methyl ester + NADP+ (R10122, EC 1.3.1.10). Catalysed by enoyl-[acyl-carrier protein] reductase I: fabI.
10) Pimeloyl-[acyl-carrier protein] methyl ester <=> Pimeloyl-[acyl-carrier protein]. Reaction R09725. No gene is listed for this step.

Phenylacetate degradation, phenylaxetate => acetyl-CoA/succinyl-CoA (module M00878, partly present)
1) Phenylacetic acid <=> Phenylacetyl-CoA. ATP + Phenylacetic acid + CoA <=> AMP + Diphosphate + Phenylacetyl-CoA (R02539, EC 6.2.1.30). Catalysed by phenylacetate-CoA ligase: QNH23_06165.
2) Phenylacetyl-CoA <=> 2-(1,2-Epoxy-1,2-dihydrophenyl)acetyl-CoA. Phenylacetyl-CoA + Oxygen + NADPH + H+ <=> 2-(1,2-Epoxy-1,2-dihydrophenyl)acetyl-CoA + H2O + NADP+ (R09838, EC 1.14.13.149). Catalysed by ring-1,2-phenylacetyl-CoA epoxidase subunit PaaA: paaG (QNH23_06180), paaG (QNH23_10120); ring-1,2-phenylacetyl-CoA epoxidase subunit PaaB: paaB (QNH23_06185), paaB (QNH23_10115); ring-1,2-phenylacetyl-CoA epoxidase subunit PaaC: paaC (QNH23_06190); ring-1,2-phenylacetyl-CoA epoxidase subunit PaaD: paaJ (QNH23_06195).
3) 2-(1,2-Epoxy-1,2-dihydrophenyl)acetyl-CoA <=> 2-Oxepin-2(3H)-ylideneacetyl-CoA (R09837, EC 5.3.3.18). Catalysed by 2-(1,2-epoxy-1,2-dihydrophenyl)acetyl-CoA isomerase: QNH23_10100.
4) 2-Oxepin-2(3H)-ylideneacetyl-CoA <=> 3-Oxo-5,6-dehydrosuberyl-CoA semialdehyde. Reaction R09836. No gene is listed for this step.
5) 3-Oxo-5,6-dehydrosuberyl-CoA semialdehyde <=> 3-Oxo-5,6-dehydrosuberyl-CoA. Reaction R09820. No gene is listed for this step.
6) 3-Oxo-5,6-dehydrosuberyl-CoA <=> 5-Carboxy-2-pentenoyl-CoA. 3-Oxo-5,6-dehydrosuberyl-CoA + CoA <=> 5-Carboxy-2-pentenoyl-CoA + Acetyl-CoA (R09839, EC 2.3.1.223). Catalysed by 2-(1,2-epoxy-1,2-dihydrophenyl)acetyl-CoA isomerase: QNH23_10100.
7) 5-Carboxy-2-pentenoyl-CoA <=> (3S)-3-Hydroxyadipyl-CoA. 5-Carboxy-2-pentenoyl-CoA + H2O <=> (3S)-3-Hydroxyadipyl-CoA (R06942, EC 4.2.1.17). Catalysed by enoyl-CoA hydratase: QNH23_10105.
8) (3S)-3-Hydroxyadipyl-CoA <=> 3-Oxoadipyl-CoA. (3S)-3-Hydroxyadipyl-CoA + NAD+ <=> 3-Oxoadipyl-CoA + NADH + H+ (R06941, EC 1.1.1.157). Catalysed by 3-hydroxybutyryl-CoA dehydrogenase: QNH23_06200, QNH23_17720.
9) 3-Oxoadipyl-CoA <=> Succinyl-CoA. Succinyl-CoA + Acetyl-CoA <=> CoA + 3-Oxoadipyl-CoA (R00829, EC 2.3.1.16). Catalysed by acetyl-CoA acyltransferase: QNH23_01385, QNH23_16140.

Lysine degradation, bacteria, L-lysine => glutarate => succinate/acetyl-CoA (module M00957, partly present)
1) L-Lysine <=> 5-Aminopentanamide. Reaction R00449. No gene is listed for this step.
2) 5-Aminopentanamide <=> 5-Aminopentanoate. Reaction R02273. No gene is listed for this step.
3) 5-Aminopentanoate <=> 5-Oxopentanoate. 5-Aminopentanoate + 2-Oxoglutarate <=> 5-Oxopentanoate + L-Glutamate (R02274, EC 2.6.1.48). Catalysed by 4-aminobutyrate aminotransferase / (S)-3-amino-2-methylpropionate transaminase / 5-aminovalerate transaminase: gabT.
4) 5-Oxopentanoate <=> Glutarate. 5-Oxopentanoate + NAD+ + H2O <=> Glutarate + NADH + H+ (R02401, EC 1.2.1.20). Catalysed by succinate-semialdehyde dehydrogenase / glutarate-semialdehyde dehydrogenase: QNH23_11065, QNH23_17090, QNH23_18200.
5) Glutarate + 2-Oxoglutarate <=> (S)-2-Hydroxyglutarate + Succinate. Glutarate + 2-Oxoglutarate + Oxygen <=> (S)-2-Hydroxyglutarate + Succinate + CO2 (R12216, EC 1.14.11.64). Catalysed by glutarate dioxygenase: glaH (QNH23_12310).
